Secondary bile acid biosynthesis - Bradyrhizobium sp. ORS 285
KEGG pathway bro00121
Organism: Bradyrhizobium sp. ORS 285 (Prokaryotes > Bacteria > Alphaproteobacteria > Bradyrhizobium)
Derived from the reference map by orthology, which does not show that the pathway is active here.
Class: Metabolism > Lipid metabolism

Genes:
- BRAD285_6438: putative acyl-CoA ligase [K15868; EC 6.2.1.7]
